One subsystem of Path2Models BMID000000141882, a genome-scale metabolic model of Bacteroides salanitronis (strain DSM 18170 / JCM 13567 / BL78): 22 reactions and 43 genes.
The model assigns no subsystems; reactions are grouped by the KEGG pathway of their KEGG reaction, so a group may be only a fragment of its pathway. Arrows are two-way because the pipeline did not curate directions.

reaction | equation | compartment | EC | gene rule | PMID
10-Formyltetrahydrofolate:L-methionyl-tRNA N-formyltransferase | (6S)-5,6,7,8-tetrahydrofolate + N-formylmethionyl-tRNA(fMet) <-> 10-formyltetrahydrofolate(2-) + Met-tRNA(Met) | intracellular | 2.1.2.9 | Bacsa_0300 | -
L-Methionine:tRNAMet ligase (AMP-forming) | H(+) + diphosphate(3-) + AMP + Met-tRNA(Met) <-> ATP + L-methionine zwitterion + tRNA(Met) | intracellular | 6.1.1.10 | Bacsa_2358 or MetaCyc_GHA0_2490_MONOMER | -
L-glutamate:tRNA(Glu) ligase (AMP-forming) | ATP + L-glutamate + tRNA(Glu) <-> diphosphate(3-) + AMP + L-glutamyl-tRNA(Glu) | intracellular | 6.1.1.17, 6.1.1.24 | Bacsa_2189 or MetaCyc_GHA0_2313_MONOMER | -
L-Isoleucine:tRNA(Ile) ligase (AMP-forming) | H(+) + diphosphate(3-) + AMP + L-isoleucyl-tRNA(Ile) <-> L-isoleucine zwitterion + ATP + tRNA(Ile) | intracellular | 6.1.1.5 | Bacsa_3591 or MetaCyc_GHA0_3774_MONOMER | -
L-Asparagine:tRNA(Asn) ligase (AMP-forming) | H(+) + diphosphate(3-) + AMP + Asn-tRNA(Asn) <-> L-asparagine zwitterion + ATP + tRNA(Asn) | intracellular | 6.1.1.22 | Bacsa_1902 or MetaCyc_GHA0_2018_MONOMER | -
L-Histidine:tRNA(His) ligase (AMP-forming) | H(+) + diphosphate(3-) + AMP + L-histidyl-tRNA(His) <-> L-histidine zwitterion + ATP + tRNA(His) | intracellular | 6.1.1.21 | Bacsa_1861 or MetaCyc_GHA0_1977_MONOMER | -
L-Phenylalanine:tRNA(Ala) ligase (AMP-forming) | H(+) + diphosphate(3-) + AMP + L-phenylalanyl-tRNA(Phe) <-> ATP + tRNA(Phe) + L-phenylalanine | intracellular | 6.1.1.20 | Bacsa_0752 or Bacsa_0991 or MetaCyc_GHA0_859_MONOMER or MetaCyc_GHA0_1098_MONOMER | -
L-Arginine:tRNA(Arg) ligase (AMP-forming) | 2 H(+) + diphosphate(3-) + AMP + Arg-tRNA(Arg) <-> ATP + L-argininium(1+) + tRNA(Arg) | intracellular | 6.1.1.19 | Bacsa_2410 or MetaCyc_GHA0_2542_MONOMER | -
L-Glutamine:tRNA(Gln) ligase (AMP-forming) | H(+) + diphosphate(3-) + AMP + Gln-tRNA(Gln) <-> ATP + L-glutamine zwitterion + tRNA(Gln) | intracellular | 6.1.1.18 | Bacsa_1543 or MetaCyc_GHA0_1655_MONOMER | -
L-Cysteine:tRNA(Cys) ligase (AMP-forming) | H(+) + ATP + L-cysteine zwitterion + tRNA(Cys) <-> diphosphate(3-) + AMP + L-cysteinyl-tRNA(Cys) | intracellular | 6.1.1.16 | Bacsa_2370 or MetaCyc_GHA0_2502_MONOMER | -
glycine:tRNA(Gly) ligase (AMP-forming) | H(+) + diphosphate(3-) + AMP + glycyl-tRNA(Gly) <-> glycine + ATP + tRNA(Gly) | intracellular | 6.1.1.14 | Bacsa_1820 or MetaCyc_GHA0_1935_MONOMER | -
L-Aspartate:tRNA(Asp) ligase (AMP-forming) | ATP + L-aspartate(1-) + tRNA(Asp) <-> diphosphate(3-) + AMP + L-aspartyl-tRNA(Asn) | intracellular | 6.1.1.12, 6.1.1.23 | Bacsa_0675 or MetaCyc_GHA0_782_MONOMER | -
L-Serine:tRNA(Ser) ligase (AMP-forming) | H(+) + diphosphate(3-) + AMP + L-seryl-tRNA(Ser) <-> ATP + L-serine + tRNA(Ser) | intracellular | 6.1.1.11 | Bacsa_0747 or MetaCyc_GHA0_854_MONOMER | -
L-serine:tRNASec ligase (AMP-forming) | H(+) + ATP + L-serine + tRNA(Sec) <-> diphosphate(3-) + AMP + L-seryl-tRNA(Sec) | intracellular | 6.1.1.11 | Bacsa_0747 or MetaCyc_GHA0_854_MONOMER | -
L-Valine:tRNAVal ligase (AMP-forming) | H(+) + diphosphate(3-) + AMP + L-valyl-tRNA(Val) <-> L-valine zwitterion + ATP + tRNA(Val) | intracellular | 6.1.1.9 | Bacsa_0947 or MetaCyc_GHA0_1054_MONOMER | -
L-Alanine:tRNA(Ala) ligase (AMP-forming) | H(+) + diphosphate(3-) + AMP + Ala-tRNA(Ala) <-> ATP + L-alanine zwitterion + tRNA(Ala) | intracellular | 6.1.1.7 | Bacsa_1499 or MetaCyc_GHA0_1611_MONOMER | -
L-Lysine:tRNALys ligase (AMP-forming) | H(+) + ATP + L-lysinium(1+) + MNXM95609 <-> diphosphate(3-) + AMP + L-lysyl-tRNA(Lys) | intracellular | 6.1.1.6 | Bacsa_0192 or MetaCyc_GHA0_289_MONOMER | -
L-Leucine:tRNA(Leu) ligase (AMP-forming) | H(+) + diphosphate(3-) + AMP + Leu-tRNA(Leu) <-> L-leucine zwitterion + ATP + tRNA(Leu) | intracellular | 6.1.1.4 | Bacsa_2284 or MetaCyc_GHA0_2416_MONOMER | -
L-Threonine:tRNA(Thr) ligase (AMP-forming) | H(+) + diphosphate(3-) + AMP + L-threonyl-tRNA(Thr) <-> L-threonine zwitterion + ATP + tRNA(Thr) | intracellular | 6.1.1.3 | Bacsa_1684 or MetaCyc_GHA0_1796_MONOMER | -
L-Tryptophan -tRNA(Trp) ligase (AMP-forming) | H(+) + diphosphate(3-) + AMP + L-tryptophyl-tRNA(Trp) <-> ATP + tRNA(Trp) + L-tryptophan zwitterion | intracellular | 6.1.1.2 | Bacsa_2877 or MetaCyc_GHA0_3029_MONOMER | -
L-Tyrosine:tRNA(Tyr) ligase (AMP-forming) | H(+) + diphosphate(3-) + AMP + L-tyrosyl-tRNA(Tyr) <-> ATP + L-tyrosine zwitterion + tRNA(Tyr) | intracellular | 6.1.1.1 | Bacsa_2315 or MetaCyc_GHA0_2447_MONOMER | -
L-proline:tRNA(Pro) ligase (AMP-forming) | H(+) + diphosphate(3-) + AMP + L-prolyl-tRNA(Pro) <-> L-proline + ATP + tRNA(Pro) | intracellular | 6.1.1.15 | Bacsa_0613 or MetaCyc_GHA0_720_MONOMER | -

Genes: Bacsa_0300, Bacsa_2189, MetaCyc_GHA0_2313_MONOMER, Bacsa_3591, MetaCyc_GHA0_3774_MONOMER, Bacsa_1902, MetaCyc_GHA0_2018_MONOMER, Bacsa_1861, MetaCyc_GHA0_1977_MONOMER, Bacsa_0752, Bacsa_0991, MetaCyc_GHA0_859_MONOMER, MetaCyc_GHA0_1098_MONOMER, Bacsa_2410, MetaCyc_GHA0_2542_MONOMER, Bacsa_1543, MetaCyc_GHA0_1655_MONOMER, Bacsa_2370, MetaCyc_GHA0_2502_MONOMER, Bacsa_1820, MetaCyc_GHA0_1935_MONOMER, Bacsa_0675, MetaCyc_GHA0_782_MONOMER, Bacsa_0747, MetaCyc_GHA0_854_MONOMER, Bacsa_2358, MetaCyc_GHA0_2490_MONOMER, Bacsa_0947, MetaCyc_GHA0_1054_MONOMER, Bacsa_1499, MetaCyc_GHA0_1611_MONOMER, Bacsa_0192, MetaCyc_GHA0_289_MONOMER, Bacsa_2284, MetaCyc_GHA0_2416_MONOMER, Bacsa_1684, MetaCyc_GHA0_1796_MONOMER, Bacsa_2877, MetaCyc_GHA0_3029_MONOMER, Bacsa_2315, MetaCyc_GHA0_2447_MONOMER, Bacsa_0613, MetaCyc_GHA0_720_MONOMER

Subsystem: Aminoacyl-tRNA biosynthesis